One subsystem of filtered-Reactions.tbl (DriesClose/Validation-PaRMMoSaHN), a genome-scale metabolic model of an organism or community that the file does not name: 7 reactions and 2 genes.

1. ATP:D-fructose 6-phosphotransferase, EC 2.7.1.4
   ATP + D-Fructose -> H+ + ADP + D-fructose-6-phosphate  (cytosol)
   Genes: KDHFCO_05280

2. D-glucose-6-phosphate aldose-ketose-isomerase, EC 5.3.1.9
   D-glucose-6-phosphate <-> D-fructose-6-phosphate  (cytosol)
   Genes: KDHFCO_12730

3. beta-D-Glucose 6-phosphate ketol-isomerase, EC 5.3.1.9
   beta-D-Glucose 6-phosphate <-> D-fructose-6-phosphate  (cytosol)
   Genes: KDHFCO_12730

4. alpha-D-Glucose 6-phosphate ketol-isomerase, EC 5.3.1.9
   D-glucose-6-phosphate <-> beta-D-Glucose 6-phosphate  (cytosol)
   Genes: KDHFCO_12730

5. ATP:D-fructose 6-phosphotransferase, EC 2.7.1.4
   ATP + D-Fructose -> H+ + ADP + 6-O-phosphonato-beta-D-fructofuranose  (cytosol)
   Genes: KDHFCO_05280

6. alpha-D-Glucose 6-phosphate ketol-isomerase, EC 5.3.1.9
   6-O-phosphonato-alpha-D-glucopyranose <-> 6-O-phosphonato-beta-D-fructofuranose  (cytosol)
   Genes: KDHFCO_12730

7. ATP:D-fructose 6-phosphotransferase, EC 2.7.1.4
   ATP + FRUCTOSE -> H+ + ADP + 6-O-phosphonato-beta-D-fructofuranose  (cytosol)
   Genes: KDHFCO_05280

Genes: KDHFCO_05280, KDHFCO_12730

Subsystem: sucrose degradation IV (sucrose phosphorylase)